One subsystem of Becker2005 - Genome-scale metabolic network of Staphylococcus aureus (iSB619) (openCONTRABASS/CONTRABASS), a genome-scale metabolic model of Staphylococcus aureus subsp. aureus N315: 4 reactions and 5 genes.
The model file names no subsystems; reactions are grouped by the subsystem or pathway that their identifiers have in BiGG, VMH, KEGG or MetaCyc, so a group may be only a fragment of its pathway.

reaction | equation | compartment | EC | gene rule | PMID
aspartate kinase, irreversible | L-Aspartate + ATP -> 4-Phospho-L-aspartate + ADP | cytosol | - | SA1163 or SA1225 | -
glycine hydroxymethyltransferase | L-Serine + 5,6,7,8-Tetrahydrofolate -> Glycine + H2O + 5,10-Methylenetetrahydrofolate | cytosol | - | SA1915 | -
Threonine Aldolase | L-Threonine <-> Acetaldehyde + Glycine | cytosol | - | SA1154 | -
glycerate dehydrogenase | H+ + Hydroxypyruvate + Nicotinamide adenine dinucleotide - reduced <-> (R)-Glycerate + Nicotinamide adenine dinucleotide | cytosol | - | SA2098 | -

Subsystem: Glycine, serine, alanine, and threonine metabolism